One subsystem of Model Exported from COBRA Toolbox (emilpaulitz/PCM), a genome-scale metabolic model of an organism or community that the file does not name: 11 reactions and 1 gene.

1. (1R,6R)-6-hydroxy-2-succinylcyclohexa-2,4-diene-1-carboxylate hydrolyase (2-succinylbenzoate-forming), EC 4.2.1.113
   (1R,6R)-6-Hydroxy-2-succinylcyclohexa-2,4-diene-1-carboxylate → H2O, water + 2-Succinylbenzoate  (chloroplast)
   Note: Imported from aragem model, gpr from Uniprot

2. 1,4-dihydroxy-2-naphthoyl-CoA hydrolase, EC 3.1.2.28
   H2O, water + 1,4-Dihydroxy-2-naphthoyl-CoA ⇌ CoA + 4 H+, proton + 1,4-Dihydroxy-2-naphthoate  (chloroplast)
   Genes: unknown gene

3. 2-succinyl-5-enolpyruvyl-6-hydroxy-3-cyclohexene-1-carboxylate synthase, EC 2.2.1.9
   alpha-Ketoglutarate, 2-Oxoglutarate + 2 H+, proton + Isochorismate → CO2, carbon dioxide + 2-Succinyl-5-enolpyruvyl-6-hydroxy-3-cyclohexene-1-carboxylate  (chloroplast)
   Note: Imported from aragem model, gpr from Uniprot

4. 2-succinyl-6-hydroxy-2,4-cyclohexadiene-1-carboxylate synthase, EC 4.2.99.20
   2-Succinyl-5-enolpyruvyl-6-hydroxy-3-cyclohexene-1-carboxylate → Pyruvate + H+, proton + (1R,6R)-6-Hydroxy-2-succinylcyclohexa-2,4-diene-1-carboxylate  (chloroplast)
   Note: Imported from aragem model, gpr from Uniprot

5. O-succinylbenzoate:CoA ligase (AMP-forming), EC 6.2.1.26
   Adenosine 5-triphosphate + CoA + 3 H+, proton + 2-Succinylbenzoate → Diphosphate, Pyrophosphate + Adenosine 5-monophosphate + 2-Succinylbenzoyl-CoA  (chloroplast)
   Note: Imported from aragem model, gpr from Uniprot

6. 4-(2-carboxyphenyl)-4-oxobutanoyl-CoA dehydratase (cyclizing), EC 4.1.3.36
   2-Succinylbenzoyl-CoA → H2O, water + 1,4-Dihydroxy-2-naphthoyl-CoA  (chloroplast)
   Genes: lcl_NC_048267.1_prot_XP_034593543.1_2909
   Note: Evidence and GPR from Uniprot or BRENDA

7. dithiothreitol reductase; mechanism unknown; required forphylloquinone biosynthesis
   NADPH + H+, proton + Oxidized dithiothreitol → NADP+ + Dithiothreitol  (chloroplast)

8. phylloquinone:oxidized-dithiothreitol oxidoreductase, EC 1.17.4.4
   Vitamin K1 epoxide + Dithiothreitol → H2O, water + Phylloquinone + Oxidized dithiothreitol  (chloroplast)
   Genes: unknown gene

9. peptidyl-glutamate 4-carboxylase (2-methyl-3-phytyl-1,4-naphthoquinone-epoxidizing), EC 4.1.1.90
   O2, oxygen + CO2, carbon dioxide + Phylloquinol + Gla protein precursor → H2O, water + Vitamin K1 epoxide + Gla protein  (chloroplast)
   Genes: unknown gene

10. recycling of Gla protein precursor; mechanism unknown; required for phylloquinone biosynthesis
   Gla protein → CO2, carbon dioxide + Gla protein precursor  (chloroplast)

11. R12254
   1,4-Dihydroxy-2-naphthoate ⇌ 2-Carboxy-1,4-naphthoquinone  (chloroplast)
   Genes: unknown gene

Subsystem: Phylloquinone biosynthesis